glycogen biosynthesis I (from ADP-D-Glucose) in an organism or community that the file does not name
Subsystem of Rectum.out.p_ctg.gfa.seq.fa.len.circular.fa.143 (ParkinsonLab/ChickenGIT_modeling), a genome-scale metabolic model of an organism or community that the file does not name. It holds 7 reactions and 2 genes.

- Glucose-1-phosphate <=> D-glucose-6-phosphate in the cytosol. alpha-D-Glucose 1-phosphate 1,6-phosphomutase (EC 5.4.2.2, 2.7.5.1), encoded by Rectum_out_p_ctg_gfa_seq_fa_len_circular_1515842_1517401.
- Ribose 1-phosphate <=> ribose-5-phosphate in the cytosol. D-Ribose 1,5-phosphomutase (EC 5.4.2.2, 2.7.5.1), encoded by Rectum_out_p_ctg_gfa_seq_fa_len_circular_1515842_1517401.
- alpha-D-Hexose 1-phosphate <=> alpha-D-Hexose 6-phosphate in the cytosol. alpha-D-Hexose 1-phosphate 1,6-phosphomutase (EC 5.4.2.2, 2.7.5.1), encoded by Rectum_out_p_ctg_gfa_seq_fa_len_circular_1515842_1517401.
- branching glycogen => Glycogen in the cytosol. 1,4-alpha-glucan branching enzyme (glycogen -> bglycogen) (EC 2.4.1.18), encoded by Rectum_out_p_ctg_gfa_seq_fa_len_circular_1028484_1030046.
- Amylose <=> Glycogen in the cytosol. 1,4-alpha-glucan branching enzyme (EC 2.4.1.18), encoded by Rectum_out_p_ctg_gfa_seq_fa_len_circular_1028484_1030046.
- Glucose-1-phosphate <=> beta-D-Glucose 6-phosphate in the cytosol. alpha-D-glucose 1,6-phosphomutase (EC 5.4.2.2, 2.7.5.1), encoded by Rectum_out_p_ctg_gfa_seq_fa_len_circular_1515842_1517401.
- Ribose 1-phosphate <=> alpha-D-Ribose 5-phosphate in the cytosol. D-Ribose 1,5-phosphomutase (EC 5.4.2.2, 2.7.5.1), encoded by Rectum_out_p_ctg_gfa_seq_fa_len_circular_1515842_1517401.

Genes: Rectum_out_p_ctg_gfa_seq_fa_len_circular_1515842_1517401, Rectum_out_p_ctg_gfa_seq_fa_len_circular_1028484_1030046